AGORA 1.03 Tannerella forsythia ATCC 43037: Fatty acid synthesis
Organism: Tannerella forsythia ATCC 43037
108 reactions and 14 genes.

- proton + Nicotinamide adenine dinucleotide - reduced + trans-Dec-2-enoyl-[acyl-carrier protein] -> Decanoyl-ACP (n-C10:0ACP) + Nicotinamide adenine dinucleotide in the cytosol. enoyl-[acyl-carrier-protein] reductase (NADH) (n-C10:0) (EC 2.3.1.-), encoded by g.26084.CDS.1375.
- Decanoyl-ACP (n-C10:0ACP) + proton + Malonyl-[acyl-carrier protein] -> 3-Oxododecanoyl-[acyl-carrier protein] + acyl carrier protein + carbon dioxide in the cytosol. 3-oxoacyl-[acyl-carrier-protein] synthase (n-C12:0) (EC 2.3.1.86), encoded by ((g.26084.CDS.197 or g.26084.CDS.588 or g.26084.CDS.1696) and (g.26084.CDS.1874 or g.26084.CDS.1945 or g.26084.CDS.936)) or g.26084.CDS.499 or g.26084.CDS.777.
- 3-Oxododecanoyl-[acyl-carrier protein] + proton + Nicotinamide adenine dinucleotide phosphate - reduced <-> (R)-3-Hydroxydodecanoyl-[acyl-carrier protein] + Nicotinamide adenine dinucleotide phosphate in the cytosol. 3-oxoacyl-[acyl-carrier-protein] reductase (n-C12:0) (EC 1.1.1.100, 2.3.1.-, 2.3.1.85), encoded by g.26084.CDS.1797 or g.26084.CDS.1863.
- acyl carrier protein + ATP + octadecanoate (n-C18:0) -> AMP + Octadecanoyl-ACP (n-C18:0ACP) + Diphosphate in the cytosol. acyl-[acyl-carrier-protein] synthetase  (n-C18:0) (EC 6.2.1.20), no gene assigned.
- acyl carrier protein + ATP + laurate -> AMP + Dodecanoyl-ACP (n-C12:0ACP) + Diphosphate in the cytosol. acyl-[acyl-carrier-protein] synthetase  (n-C12:0) (EC 6.2.1.), no gene assigned.
- Dodecanoyl-ACP (n-C12:0ACP) + proton + Malonyl-[acyl-carrier protein] -> 3-Oxotetradecanoyl-[acyl-carrier protein] + acyl carrier protein + carbon dioxide in the cytosol. 3-oxoacyl-[acyl-carrier-protein] synthase (n-C14:0) (EC 2.3.1.86), encoded by ((g.26084.CDS.1945 or g.26084.CDS.1874 or g.26084.CDS.936) and (g.26084.CDS.197 or g.26084.CDS.588 or g.26084.CDS.1696)) or g.26084.CDS.499 or g.26084.CDS.777.
- 3-Oxotetradecanoyl-[acyl-carrier protein] + proton + Nicotinamide adenine dinucleotide phosphate - reduced <-> (R)-3-Hydroxytetradecanoyl-[acyl-carrier protein] + Nicotinamide adenine dinucleotide phosphate in the cytosol. 3-oxoacyl-[acyl-carrier-protein] reductase (n-C14:0) (EC 1.1.1.100, 2.3.1.-, 2.3.1.85), encoded by g.26084.CDS.1797 or g.26084.CDS.1863.
- acyl carrier protein + carbon dioxide + Water + Myristoyl-ACP (n-C14:0ACP) + 2 Nicotinamide adenine dinucleotide phosphate -> Dodecanoyl-ACP (n-C12:0ACP) + 3 proton + Malonyl-[acyl-carrier protein] + 2 Nicotinamide adenine dinucleotide phosphate - reduced in the cytosol. Fatty-acyl-ACP synthase (n-C14:0ACP), reversed, encoded by unknown gene.
- proton + Malonyl-[acyl-carrier protein] + Octanoyl-ACP (n-C8:0ACP) -> 3-Oxodecanoyl-[acyl-carrier protein] + acyl carrier protein + carbon dioxide in the cytosol. 3-oxoacyl-[acyl-carrier-protein] synthase (n-C10:0) (EC 2.3.1.86), encoded by ((g.26084.CDS.1945 or g.26084.CDS.1874 or g.26084.CDS.936) and (g.26084.CDS.197 or g.26084.CDS.1696 or g.26084.CDS.588)) or g.26084.CDS.499 or g.26084.CDS.777.
- 3-Oxodecanoyl-[acyl-carrier protein] + proton + Nicotinamide adenine dinucleotide phosphate - reduced <-> (R)-3-Hydroxydecanoyl-[acyl-carrier protein] + Nicotinamide adenine dinucleotide phosphate in the cytosol. 3-oxoacyl-[acyl-carrier-protein] reductase (n-C10:0) (EC 1.1.1.100, 2.3.1.-, 2.3.1.85), encoded by g.26084.CDS.1863 or g.26084.CDS.1797.
- 10-methyl-undecanoyl-ACP + proton + Malonyl-[acyl-carrier protein] -> 12-methyl-3-oxo-tridecanoyl-ACP + acyl carrier protein + carbon dioxide in the cytosol. 10-methyl-undecanoyl-ACPmalonyl-[acyl-carrier-protein] C-acyltransferase (decarboxylating), encoded by (g.26084.CDS.197 or g.26084.CDS.588 or g.26084.CDS.1696) and (g.26084.CDS.936 or g.26084.CDS.1874 or g.26084.CDS.1945).
- 12-methyl-3-oxo-tridecanoyl-ACP + proton + Nicotinamide adenine dinucleotide phosphate - reduced <-> 12-methyl-3-hydroxy-tridecanoyl-ACP + Nicotinamide adenine dinucleotide phosphate in the cytosol. 12-methyl-3-oxo-tridecanoyl-ACPNADP+ oxidoreductase, encoded by g.26084.CDS.1863 or g.26084.CDS.1797.
- 10-methyl-dodecanoyl-ACP + proton + Malonyl-[acyl-carrier protein] -> 12-methyl-3-oxo-tetra-decanoyl-ACP + acyl carrier protein + carbon dioxide in the cytosol. 10-methyl-dodecanoyl-ACPmalonyl-[acyl-carrier-protein] C-acyltransferase (decarboxylating), encoded by (g.26084.CDS.197 or g.26084.CDS.1696 or g.26084.CDS.588) and (g.26084.CDS.1945 or g.26084.CDS.1874 or g.26084.CDS.936).
- 12-methyl-3-oxo-tetra-decanoyl-ACP + proton + Nicotinamide adenine dinucleotide phosphate - reduced <-> 12-methyl-3-hydroxy-tetra-decanoyl-ACP + Nicotinamide adenine dinucleotide phosphate in the cytosol. 12-methyl-3-oxo-tetra-decanoyl-ACPNADP+ oxidoreductase, encoded by g.26084.CDS.1797 or g.26084.CDS.1863.
- 12-methyl-3-hydroxy-tetra-decanoyl-ACP -> 12-methyl-trans-tetra-dec-2-enoyl-ACP + Water in the cytosol. 12-methyl-3-hydroxy-tetra-decanoyl-ACP hydro-lyase, encoded by unknown gene.
- 12-methyl-trans-tetra-dec-2-enoyl-ACP + proton + Nicotinamide adenine dinucleotide - reduced -> 12-methyl-tetra-decanoyl-ACP + Nicotinamide adenine dinucleotide in the cytosol. 12-methyl-trans-tetra-dec-2-enoyl-ACPNAD+ oxidoreductase (A-specific), encoded by g.26084.CDS.1375.
- 12-methyl-tetra-decanoyl-ACP + proton + Malonyl-[acyl-carrier protein] -> 14-methyl-3-oxo-hexa-decanoyl-ACP + acyl carrier protein + carbon dioxide in the cytosol. 12-methyl-tetra-decanoyl-ACPmalonyl-[acyl-carrier-protein] C-acyltransferase (decarboxylating), encoded by (g.26084.CDS.588 or g.26084.CDS.1696 or g.26084.CDS.197) and (g.26084.CDS.936 or g.26084.CDS.1874 or g.26084.CDS.1945).
- 14-methyl-3-oxo-hexa-decanoyl-ACP + proton + Nicotinamide adenine dinucleotide phosphate - reduced <-> 14-methyl-3-hydroxy-hexa-decanoyl-ACP + Nicotinamide adenine dinucleotide phosphate in the cytosol. 14-methyl-3-oxo-hexa-decanoyl-ACPNADP+ oxidoreductase, encoded by g.26084.CDS.1863 or g.26084.CDS.1797.
- 14-methyl-3-hydroxy-hexa-decanoyl-ACP -> 14-methyl-trans-hexa-dec-2-enoyl-ACP + Water in the cytosol. 14-methyl-3-hydroxy-hexa-decanoyl-ACP hydro-lyase, encoded by unknown gene.
- 14-methyl-trans-hexa-dec-2-enoyl-ACP + proton + Nicotinamide adenine dinucleotide - reduced -> 14-methyl-hexa-decanoyl-ACP + Nicotinamide adenine dinucleotide in the cytosol. 14-methyl-trans-hexa-dec-2-enoyl-ACPNAD+ oxidoreductase (A-specific), encoded by g.26084.CDS.1375.
- 11-methyl-dodecanoyl-ACP + proton + Malonyl-[acyl-carrier protein] -> 13-methyl-3-oxo-tetra-decanoyl-ACP + acyl carrier protein + carbon dioxide in the cytosol. 11-methyl-dodecanoyl-ACPmalonyl-[acyl-carrier-protein] C-acyltransferase (decarboxylating), encoded by (g.26084.CDS.1874 or g.26084.CDS.1945 or g.26084.CDS.936) and (g.26084.CDS.588 or g.26084.CDS.1696 or g.26084.CDS.197).
- 13-methyl-3-oxo-tetra-decanoyl-ACP + proton + Nicotinamide adenine dinucleotide phosphate - reduced <-> 13-methyl-3-hydroxy-tetra-decanoyl-ACP + Nicotinamide adenine dinucleotide phosphate in the cytosol. 13-methyl-3-oxo-tetra-decanoyl-ACPNADP+ oxidoreductase, encoded by g.26084.CDS.1797 or g.26084.CDS.1863.
- 13-methyl-3-hydroxy-tetra-decanoyl-ACP -> 13-methyl-trans-tetra-dec-2-enoyl-ACP + Water in the cytosol. 13-methyl-3-hydroxy-tetra-decanoyl-ACP hydro-lyase, encoded by unknown gene.
- 13-methyl-trans-tetra-dec-2-enoyl-ACP + proton + Nicotinamide adenine dinucleotide - reduced -> 13-methyl-tetra-decanoyl-ACP + Nicotinamide adenine dinucleotide in the cytosol. 13-methyl-trans-tetra-dec-2-enoyl-ACPNAD+ oxidoreductase (A-specific), encoded by g.26084.CDS.1375.
- 13-methyl-tetra-decanoyl-ACP + proton + Malonyl-[acyl-carrier protein] -> 15-methyl-3-oxo-hexa-decanoyl-ACP + acyl carrier protein + carbon dioxide in the cytosol. 13-methyl-tetra-decanoyl-ACPmalonyl-[acyl-carrier-protein] C-acyltransferase (decarboxylating), encoded by (g.26084.CDS.197 or g.26084.CDS.588 or g.26084.CDS.1696) and (g.26084.CDS.1945 or g.26084.CDS.1874 or g.26084.CDS.936).
- 15-methyl-3-oxo-hexa-decanoyl-ACP + proton + Nicotinamide adenine dinucleotide phosphate - reduced <-> 15-methyl-3-hydroxy-hexa-decanoyl-ACP + Nicotinamide adenine dinucleotide phosphate in the cytosol. 15-methyl-3-oxo-hexa-decanoyl-ACPNADP+ oxidoreductase, encoded by g.26084.CDS.1797 or g.26084.CDS.1863.
- 15-methyl-3-hydroxy-hexa-decanoyl-ACP -> 15-methyl-trans-hexa-dec-2-enoyl-ACP + Water in the cytosol. 15-methyl-3-hydroxy-hexa-decanoyl-ACP hydro-lyase, encoded by unknown gene.
- 15-methyl-trans-hexa-dec-2-enoyl-ACP + proton + Nicotinamide adenine dinucleotide - reduced -> 15-methyl-hexa-decanoyl-ACP + Nicotinamide adenine dinucleotide in the cytosol. 15-methyl-trans-hexa-dec-2-enoyl-ACPNAD+ oxidoreductase (A-specific), encoded by g.26084.CDS.1375.
- 12-methyl-tridecanoyl-ACP + proton + Malonyl-[acyl-carrier protein] -> 14-methyl-3-oxo-pentadecanoyl-ACP + acyl carrier protein + carbon dioxide in the cytosol. 12-methyl-tridecanoyl-ACPmalonyl-[acyl-carrier-protein] C-acyltransferase (decarboxylating), encoded by (g.26084.CDS.936 or g.26084.CDS.1945 or g.26084.CDS.1874) and (g.26084.CDS.588 or g.26084.CDS.1696 or g.26084.CDS.197).
- 14-methyl-3-oxo-pentadecanoyl-ACP + proton + Nicotinamide adenine dinucleotide phosphate - reduced <-> 14-methyl-3-hydroxy-pentadecanoyl-ACP + Nicotinamide adenine dinucleotide phosphate in the cytosol. 14-methyl-3-oxo-pentadecanoyl-ACPNADP+ oxidoreductase, encoded by g.26084.CDS.1863 or g.26084.CDS.1797.
- proton + Malonyl-[acyl-carrier protein] + Myristoyl-ACP (n-C14:0ACP) -> 3-Oxohexadecanoyl-[acyl-carrier protein] + acyl carrier protein + carbon dioxide in the cytosol. 3-oxoacyl-[acyl-carrier-protein] synthase (n-C16:0) (EC 2.3.1.86), encoded by ((g.26084.CDS.1696 or g.26084.CDS.588 or g.26084.CDS.197) and (g.26084.CDS.936 or g.26084.CDS.1874 or g.26084.CDS.1945)) or g.26084.CDS.499 or g.26084.CDS.777.
- 3-Oxohexadecanoyl-[acyl-carrier protein] + proton + Nicotinamide adenine dinucleotide phosphate - reduced <-> R-3-hydroxypalmitoyl-[acyl-carrier protein] + Nicotinamide adenine dinucleotide phosphate in the cytosol. 3-oxoacyl-[acyl-carrier-protein] reductase (n-C16:0) (EC 1.1.1.100, 2.3.1.-, 2.3.1.85), encoded by g.26084.CDS.1797 or g.26084.CDS.1863.
- proton + Malonyl-[acyl-carrier protein] + Palmitoyl-ACP (n-C16:0ACP) -> 3-Oxooctadecanoyl-[acyl-carrier protein] + acyl carrier protein + carbon dioxide in the cytosol. 3-oxoacyl-[acyl-carrier-protein] synthase (n-C18:0) (EC 2.3.1.41), encoded by (g.26084.CDS.197 or g.26084.CDS.1696 or g.26084.CDS.588) and (g.26084.CDS.1945 or g.26084.CDS.1874 or g.26084.CDS.936).
- 3-Oxooctadecanoyl-[acyl-carrier protein] + proton + Nicotinamide adenine dinucleotide phosphate - reduced <-> (R)-3-Hydroxyoctadecanoyl-[acyl-carrier protein] + Nicotinamide adenine dinucleotide phosphate in the cytosol. 3-oxoacyl-[acyl-carrier-protein] reductase (n-C18:0) (EC 1.1.1.100), encoded by g.26084.CDS.1797 or g.26084.CDS.1863.
- 2-methylpropionyl-ACP,isobutyryl-ACP + proton + Malonyl-[acyl-carrier protein] -> 4-methyl-3-oxo-pentanoyl-ACP + acyl carrier protein + carbon dioxide in the cytosol. 2-methylpropionyl-ACPmalonyl-[acyl-carrier-protein] C-acyltransferase (decarboxylating), encoded by (g.26084.CDS.936 or g.26084.CDS.1874 or g.26084.CDS.1945) and (g.26084.CDS.1696 or g.26084.CDS.588 or g.26084.CDS.197).
- 4-methyl-3-oxo-pentanoyl-ACP + proton + Nicotinamide adenine dinucleotide phosphate - reduced <-> 4-methyl-3-hydroxy-pentanoyl-ACP + Nicotinamide adenine dinucleotide phosphate in the cytosol. 4-methyl-3-oxo-pentanoyl-ACPNADP+ oxidoreductase, encoded by g.26084.CDS.1797 or g.26084.CDS.1863.
- 3-methylbutanoyl-ACP,isovaleryl-ACP + proton + Malonyl-[acyl-carrier protein] -> 5-methyl-3-oxo-hexanoyl-ACP + acyl carrier protein + carbon dioxide in the cytosol. 3-methylbutanoyl-ACPmalonyl-[acyl-carrier-protein] C-acyltransferase (decarboxylating), encoded by (g.26084.CDS.1696 or g.26084.CDS.588 or g.26084.CDS.197) and (g.26084.CDS.936 or g.26084.CDS.1945 or g.26084.CDS.1874).
- 5-methyl-3-oxo-hexanoyl-ACP + proton + Nicotinamide adenine dinucleotide phosphate - reduced <-> 5-methyl-3-hydroxy-hexanoyl-ACP + Nicotinamide adenine dinucleotide phosphate in the cytosol. 5-methyl-3-oxo-hexanoyl-ACPNADP+ oxidoreductase, encoded by g.26084.CDS.1797 or g.26084.CDS.1863.
- 5-methyl-3-hydroxy-hexanoyl-ACP -> 5-methyl-trans-hex-2-enoyl-ACP + Water in the cytosol. 5-methyl-3-hydroxy-hexanoyl-ACP hydro-lyase, encoded by unknown gene.
- 5-methyl-trans-hex-2-enoyl-ACP + proton + Nicotinamide adenine dinucleotide - reduced -> 5-methyl-hexanoyl-ACP + Nicotinamide adenine dinucleotide in the cytosol. 5-methyl-trans-hex-2-enoyl-ACPNAD+ oxidoreductase (A-specific), encoded by g.26084.CDS.1375.
- 5-methyl-hexanoyl-ACP + proton + Malonyl-[acyl-carrier protein] -> 7-methyl-3-oxo-octanoyl-ACP + acyl carrier protein + carbon dioxide in the cytosol. 5-methyl-hexanoyl-ACPmalonyl-[acyl-carrier-protein] C-acyltransferase (decarboxylating), encoded by (g.26084.CDS.936 or g.26084.CDS.1945 or g.26084.CDS.1874) and (g.26084.CDS.588 or g.26084.CDS.1696 or g.26084.CDS.197).
- 7-methyl-3-oxo-octanoyl-ACP + proton + Nicotinamide adenine dinucleotide phosphate - reduced <-> 7-methyl-3-hydroxy-octanoyl-ACP + Nicotinamide adenine dinucleotide phosphate in the cytosol. 7-methyl-3-oxo-octanoyl-ACPNADP+ oxidoreductase, encoded by g.26084.CDS.1863 or g.26084.CDS.1797.
- 7-methyl-3-hydroxy-octanoyl-ACP -> 7-methyl-trans-oct-2-enoyl-ACP + Water in the cytosol. 7-methyl-3-hydroxy-octanoyl-ACP hydro-lyase, encoded by unknown gene.
- 7-methyl-trans-oct-2-enoyl-ACP + proton + Nicotinamide adenine dinucleotide - reduced -> 7-methyl-octanoyl-ACP + Nicotinamide adenine dinucleotide in the cytosol. 7-methyl-trans-oct-2-enoyl-ACPNAD+ oxidoreductase (A-specific), encoded by g.26084.CDS.1375.
- 7-methyl-octanoyl-ACP + proton + Malonyl-[acyl-carrier protein] -> 9-methyl-3-oxo-decanoyl-ACP + acyl carrier protein + carbon dioxide in the cytosol. 7-methyl-octanoyl-ACPmalonyl-[acyl-carrier-protein] C-acyltransferase (decarboxylating), encoded by (g.26084.CDS.588 or g.26084.CDS.1696 or g.26084.CDS.197) and (g.26084.CDS.936 or g.26084.CDS.1945 or g.26084.CDS.1874).
- 9-methyl-3-oxo-decanoyl-ACP + proton + Nicotinamide adenine dinucleotide phosphate - reduced <-> 9-methyl-3-hydroxy-decanoyl-ACP + Nicotinamide adenine dinucleotide phosphate in the cytosol. 9-methyl-3-oxo-decanoyl-ACPNADP+ oxidoreductase, encoded by g.26084.CDS.1797 or g.26084.CDS.1863.
- 9-methyl-3-hydroxy-decanoyl-ACP -> 9-methyl-trans-dec-2-enoyl-ACP + Water in the cytosol. 9-methyl-3-hydroxy-decanoyl-ACP hydro-lyase, encoded by unknown gene.
- 9-methyl-trans-dec-2-enoyl-ACP + proton + Nicotinamide adenine dinucleotide - reduced -> 9-methyl-decanoyl-ACP + Nicotinamide adenine dinucleotide in the cytosol. 9-methyl-trans-dec-2-enoyl-ACPNAD+ oxidoreductase (A-specific), encoded by g.26084.CDS.1375.
- 9-methyl-decanoyl-ACP + proton + Malonyl-[acyl-carrier protein] -> 11-methyl-3-oxo-dodecanoyl-ACP + acyl carrier protein + carbon dioxide in the cytosol. 9-methyl-decanoyl-ACPmalonyl-[acyl-carrier-protein] C-acyltransferase (decarboxylating), encoded by (g.26084.CDS.197 or g.26084.CDS.1696 or g.26084.CDS.588) and (g.26084.CDS.1945 or g.26084.CDS.1874 or g.26084.CDS.936).
- 11-methyl-3-oxo-dodecanoyl-ACP + proton + Nicotinamide adenine dinucleotide phosphate - reduced <-> 11-methyl-3-hydroxy-dodecanoyl-ACP + Nicotinamide adenine dinucleotide phosphate in the cytosol. 11-methyl-3-oxo-dodecanoyl-ACPNADP+ oxidoreductase, encoded by g.26084.CDS.1797 or g.26084.CDS.1863.
- 11-methyl-3-hydroxy-dodecanoyl-ACP -> 11-methyl-trans-dodec-2-enoyl-ACP + Water in the cytosol. 11-methyl-3-hydroxy-dodecanoyl-ACP hydro-lyase, encoded by unknown gene.
- 11-methyl-trans-dodec-2-enoyl-ACP + proton + Nicotinamide adenine dinucleotide - reduced -> 11-methyl-dodecanoyl-ACP + Nicotinamide adenine dinucleotide in the cytosol. 11-methyl-trans-dodec-2-enoyl-ACPNAD+ oxidoreductase (A-specific), encoded by g.26084.CDS.1375.
- 2-methylbutanoyl-ACP,2-methylbutyryl-ACP + proton + Malonyl-[acyl-carrier protein] -> 4-methyl-3-oxo-hexanoyl-ACP + acyl carrier protein + carbon dioxide in the cytosol. 4-methyl-3-oxo-hexanoyl-ACPmalonyl-[acyl-carrier-protein] C-acyltransferase (decarboxylating), encoded by (g.26084.CDS.1696 or g.26084.CDS.588 or g.26084.CDS.197) and (g.26084.CDS.1945 or g.26084.CDS.1874 or g.26084.CDS.936).
- 4-methyl-3-oxo-hexanoyl-ACP + proton + Nicotinamide adenine dinucleotide phosphate - reduced <-> 4-methyl-3-hydroxy-hexanoyl-ACP + Nicotinamide adenine dinucleotide phosphate in the cytosol. 4-methyl-3-oxo-hexanoyl-ACPNADP+ oxidoreductase, encoded by g.26084.CDS.1797 or g.26084.CDS.1863.
- 4-methyl-3-hydroxy-hexanoyl-ACP -> 4-methyl-trans-hex-2-enoyl-ACP + Water in the cytosol. 4-methyl-3-hydroxy-hexanoyl-ACP hydro-lyase, encoded by unknown gene.
- 4-methyl-trans-hex-2-enoyl-ACP + proton + Nicotinamide adenine dinucleotide - reduced -> 4-methyl-hexanoyl-ACP + Nicotinamide adenine dinucleotide in the cytosol. 4-methyl-trans-hex-2-enoyl-ACPNAD+ oxidoreductase (A-specific), encoded by g.26084.CDS.1375.
- 4-methyl-hexanoyl-ACP + proton + Malonyl-[acyl-carrier protein] -> 6-methyl-3-oxo-octanoyl-ACP + acyl carrier protein + carbon dioxide in the cytosol. 4-methyl-hexanoyl-ACPmalonyl-[acyl-carrier-protein] C-acyltransferase (decarboxylating), encoded by (g.26084.CDS.1696 or g.26084.CDS.588 or g.26084.CDS.197) and (g.26084.CDS.1945 or g.26084.CDS.1874 or g.26084.CDS.936).
- 6-methyl-3-oxo-octanoyl-ACP + proton + Nicotinamide adenine dinucleotide phosphate - reduced <-> 6-methyl-3-hydroxy-octanoyl-ACP + Nicotinamide adenine dinucleotide phosphate in the cytosol. 6-methyl-3-oxo-octanoyl-ACPNADP+ oxidoreductase, encoded by g.26084.CDS.1863 or g.26084.CDS.1797.
- 6-methyl-3-hydroxy-octanoyl-ACP -> 6-methyl-trans-oct-2-enoyl-ACP + Water in the cytosol. 6-methyl-3-hydroxy-octanoyl-ACP hydro-lyase, encoded by unknown gene.
- 6-methyl-trans-oct-2-enoyl-ACP + proton + Nicotinamide adenine dinucleotide - reduced -> 6-methyl-octanoyl-ACP + Nicotinamide adenine dinucleotide in the cytosol. 6-methyl-trans-oct-2-enoyl-ACPNAD+ oxidoreductase (A-specific), encoded by g.26084.CDS.1375.
- 6-methyl-octanoyl-ACP + proton + Malonyl-[acyl-carrier protein] -> 8-methyl-3-oxo-decanoyl-ACP + acyl carrier protein + carbon dioxide in the cytosol. 6-methyl-octanoyl-ACPmalonyl-[acyl-carrier-protein] C-acyltransferase (decarboxylating), encoded by (g.26084.CDS.1945 or g.26084.CDS.1874 or g.26084.CDS.936) and (g.26084.CDS.197 or g.26084.CDS.588 or g.26084.CDS.1696).
- 8-methyl-3-oxo-decanoyl-ACP + proton + Nicotinamide adenine dinucleotide phosphate - reduced <-> 8-methyl-3-hydroxy-decanoyl-ACP + Nicotinamide adenine dinucleotide phosphate in the cytosol. 8-methyl-3-oxo-decanoyl-ACPNADP+ oxidoreductase, encoded by g.26084.CDS.1797 or g.26084.CDS.1863.
- 8-methyl-3-hydroxy-decanoyl-ACP -> 8-methyl-trans-dec-2-enoyl-ACP + Water in the cytosol. 8-methyl-3-hydroxy-decanoyl-ACP hydro-lyase, encoded by unknown gene.
- 8-methyl-trans-dec-2-enoyl-ACP + proton + Nicotinamide adenine dinucleotide - reduced -> 8-methyl-decanoyl-ACP + Nicotinamide adenine dinucleotide in the cytosol. 8-methyl-trans-dec-2-enoyl-ACPNAD+ oxidoreductase (A-specific), encoded by g.26084.CDS.1375.
- 8-methyl-decanoyl-ACP + proton + Malonyl-[acyl-carrier protein] -> 10-methyl-3-oxo-dodecanoyl-ACP + acyl carrier protein + carbon dioxide in the cytosol. 8-methyl-decanoyl-ACPmalonyl-[acyl-carrier-protein] C-acyltransferase (decarboxylating), encoded by (g.26084.CDS.1696 or g.26084.CDS.588 or g.26084.CDS.197) and (g.26084.CDS.1874 or g.26084.CDS.1945 or g.26084.CDS.936).
- 10-methyl-3-oxo-dodecanoyl-ACP + proton + Nicotinamide adenine dinucleotide phosphate - reduced <-> 10-methyl-3-hydroxy-dodecanoyl-ACP + Nicotinamide adenine dinucleotide phosphate in the cytosol. 10-methyl-3-oxo-dodecanoyl-ACPNADP+ oxidoreductase, encoded by g.26084.CDS.1863 or g.26084.CDS.1797.
- 10-methyl-3-hydroxy-dodecanoyl-ACP -> 10-methyl-trans-dodec-2-enoyl-ACP + Water in the cytosol. 10-methyl-3-hydroxy-dodecanoyl-ACP hydro-lyase, encoded by unknown gene.
- 10-methyl-trans-dodec-2-enoyl-ACP + proton + Nicotinamide adenine dinucleotide - reduced -> 10-methyl-dodecanoyl-ACP + Nicotinamide adenine dinucleotide in the cytosol. 10-methyl-trans-dodec-2-enoyl-ACPNAD+ oxidoreductase (A-specific), encoded by g.26084.CDS.1375.
- 4-methyl-pentanoyl-ACP + proton + Malonyl-[acyl-carrier protein] -> 6-methyl-3-oxo-heptanoyl-ACP + acyl carrier protein + carbon dioxide in the cytosol. 4-methyl-pentanoyl-ACPmalonyl-[acyl-carrier-protein] C-acyltransferase (decarboxylating), encoded by (g.26084.CDS.588 or g.26084.CDS.1696 or g.26084.CDS.197) and (g.26084.CDS.936 or g.26084.CDS.1874 or g.26084.CDS.1945).
- 6-methyl-3-oxo-heptanoyl-ACP + proton + Nicotinamide adenine dinucleotide phosphate - reduced <-> 6-methyl-3-hydroxy-heptanoyl-ACP + Nicotinamide adenine dinucleotide phosphate in the cytosol. 6-methyl-3-oxo-heptanoyl-ACPNADP+ oxidoreductase, encoded by g.26084.CDS.1797 or g.26084.CDS.1863.
- Butyryl-ACP (n-C4:0ACP) + proton + Malonyl-[acyl-carrier protein] -> 3-Oxohexanoyl-[acyl-carrier protein] + acyl carrier protein + carbon dioxide in the cytosol. 3-oxoacyl-[acyl-carrier-protein] synthase (n-C6:0) (EC 2.3.1.86), encoded by ((g.26084.CDS.197 or g.26084.CDS.588 or g.26084.CDS.1696) and (g.26084.CDS.936 or g.26084.CDS.1945 or g.26084.CDS.1874)) or g.26084.CDS.499 or g.26084.CDS.777.
- 3-Oxohexanoyl-[acyl-carrier protein] + proton + Nicotinamide adenine dinucleotide phosphate - reduced <-> (R)-3-Hydroxyhexanoyl-[acyl-carrier protein] + Nicotinamide adenine dinucleotide phosphate in the cytosol. 3-oxoacyl-[acyl-carrier-protein] reductase (n-C6:0) (EC 1.1.1.100, 2.3.1.-, 2.3.1.85), encoded by g.26084.CDS.1797 or g.26084.CDS.1863.
- 6-methyl-heptanoyl-ACP + proton + Malonyl-[acyl-carrier protein] -> 8-methyl-3-oxo-nonanoyl-ACP + acyl carrier protein + carbon dioxide in the cytosol. 6-methyl-heptanoyl-ACPmalonyl-[acyl-carrier-protein] C-acyltransferase (decarboxylating), encoded by (g.26084.CDS.197 or g.26084.CDS.588 or g.26084.CDS.1696) and (g.26084.CDS.936 or g.26084.CDS.1945 or g.26084.CDS.1874).
- 8-methyl-3-oxo-nonanoyl-ACP + proton + Nicotinamide adenine dinucleotide phosphate - reduced <-> 8-methyl-3-hydroxy-nonanoyl-ACP + Nicotinamide adenine dinucleotide phosphate in the cytosol. 8-methyl-3-oxo-nonanoyl-ACPNADP+ oxidoreductase, encoded by g.26084.CDS.1863 or g.26084.CDS.1797.
- proton + Hexanoyl-ACP (n-C6:0ACP) + Malonyl-[acyl-carrier protein] -> 3-Oxooctanoyl-[acyl-carrier protein] + acyl carrier protein + carbon dioxide in the cytosol. 3-oxoacyl-[acyl-carrier-protein] synthase (n-C8:0) (EC 2.3.1.86), encoded by ((g.26084.CDS.1874 or g.26084.CDS.1945 or g.26084.CDS.936) and (g.26084.CDS.588 or g.26084.CDS.1696 or g.26084.CDS.197)) or g.26084.CDS.499 or g.26084.CDS.777.
- 3-Oxooctanoyl-[acyl-carrier protein] + proton + Nicotinamide adenine dinucleotide phosphate - reduced <-> (R)-3-Hydroxyoctanoyl-[acyl-carrier protein] + Nicotinamide adenine dinucleotide phosphate in the cytosol. 3-oxoacyl-[acyl-carrier-protein] reductase (n-C8:0) (EC 1.1.1.100, 2.3.1.-, 2.3.1.85), encoded by g.26084.CDS.1863 or g.26084.CDS.1797.
- 8-methyl-nonanoyl-ACP + proton + Malonyl-[acyl-carrier protein] -> 10-methyl-3-oxo-undecanoyl-ACP + acyl carrier protein + carbon dioxide in the cytosol. 8-methyl-nonanoyl-ACPmalonyl-[acyl-carrier-protein] C-acyltransferase (decarboxylating), encoded by (g.26084.CDS.1945 or g.26084.CDS.1874 or g.26084.CDS.936) and (g.26084.CDS.588 or g.26084.CDS.1696 or g.26084.CDS.197).
- 10-methyl-3-oxo-undecanoyl-ACP + proton + Nicotinamide adenine dinucleotide phosphate - reduced <-> 10-methyl-3-hydroxy-undecanoyl-ACP + Nicotinamide adenine dinucleotide phosphate in the cytosol. 10-methyl-3-oxo-undecanoyl-ACPNADP+ oxidoreductase, encoded by g.26084.CDS.1797 or g.26084.CDS.1863.
- Acetyl-ACP + proton + Malonyl-[acyl-carrier protein] -> acyl carrier protein + Acetoacetyl-ACP + carbon dioxide in the cytosol. beta-ketoacyl-ACP synthase (EC 2.3.1.-, 2.3.1.179, 2.3.1.180), encoded by ((g.26084.CDS.936 or g.26084.CDS.1945 or g.26084.CDS.1874) and (g.26084.CDS.1696 or g.26084.CDS.588 or g.26084.CDS.197)) or g.26084.CDS.499 or g.26084.CDS.777.
- Acetoacetyl-ACP + proton + Nicotinamide adenine dinucleotide phosphate - reduced <-> (3R)-3-Hydroxyacyl-[acyl-carrier protein] + Nicotinamide adenine dinucleotide phosphate in the cytosol. 3-oxoacyl-[acyl-carrier-protein] reductase (n-C4:0) (EC 1.1.1.100), encoded by g.26084.CDS.1797 or g.26084.CDS.1863.
- 2 proton + Malonyl-[acyl-carrier protein] + Myristoyl-ACP (n-C14:0ACP) + Nicotinamide adenine dinucleotide phosphate - reduced -> R-3-hydroxypalmitoyl-[acyl-carrier protein] + acyl carrier protein + carbon dioxide + Nicotinamide adenine dinucleotide phosphate in the cytosol. 3-hydroxy-palmetoyl-ACP synthesis, no gene assigned.
- 10-methyl-trans-undec-2-enoyl-ACP + proton + Nicotinamide adenine dinucleotide - reduced -> 10-methyl-undecanoyl-ACP + Nicotinamide adenine dinucleotide in the cytosol. 10-methyl-trans-undec-2-enoyl-ACPNAD+ oxidoreductase (A-specific), encoded by g.26084.CDS.1375.
- proton + Nicotinamide adenine dinucleotide - reduced + trans-Dodec-2-enoyl-[acyl-carrier protein] -> Dodecanoyl-ACP (n-C12:0ACP) + Nicotinamide adenine dinucleotide in the cytosol. enoyl-[acyl-carrier-protein] reductase (NADH) (n-C12:0) (EC 2.3.1.-), encoded by g.26084.CDS.1375.
- 12-methyl-trans-tridec-2-enoyl-ACP + proton + Nicotinamide adenine dinucleotide - reduced -> 12-methyl-tridecanoyl-ACP + Nicotinamide adenine dinucleotide in the cytosol. 12-methyl-trans-tridec-2-enoyl-ACPNAD+ oxidoreductase (A-specific), encoded by g.26084.CDS.1375.
- proton + Nicotinamide adenine dinucleotide - reduced + trans-Tetradec-2-enoyl-[acyl-carrier protein] -> Myristoyl-ACP (n-C14:0ACP) + Nicotinamide adenine dinucleotide in the cytosol. enoyl-[acyl-carrier-protein] reductase (NADH) (n-C14:0) (EC 2.3.1.-), encoded by g.26084.CDS.1375.
- 14-methyl-trans-pentadec-2-enoyl-ACP + proton + Nicotinamide adenine dinucleotide - reduced -> 14-methyl-pentadecanoyl-ACP + Nicotinamide adenine dinucleotide in the cytosol. 14-methyl-trans-pentadec-2-enoyl-ACPNAD+ oxidoreductase (A-specific), encoded by g.26084.CDS.1375.
- proton + Nicotinamide adenine dinucleotide - reduced + trans-Hexadec-2-enoyl-[acyl-carrier protein] -> Nicotinamide adenine dinucleotide + Palmitoyl-ACP (n-C16:0ACP) in the cytosol. enoyl-[acyl-carrier-protein] reductase (NADH) (n-C16:0) (EC 1.3.1.9), encoded by g.26084.CDS.1375.
- proton + Nicotinamide adenine dinucleotide - reduced + trans-octadec-2-enoyl-[acyl-carrier protein] -> Nicotinamide adenine dinucleotide + Octadecanoyl-ACP (n-C18:0ACP) in the cytosol. enoyl-[acyl-carrier-protein] reductase (NADH) (n-C18:0) (EC 1.3.1.9), encoded by g.26084.CDS.1375.
- But-2-enoyl-[acyl-carrier protein] + proton + Nicotinamide adenine dinucleotide - reduced -> Butyryl-ACP (n-C4:0ACP) + Nicotinamide adenine dinucleotide in the cytosol. enoyl-[acyl-carrier-protein] reductase (NADH) (n-C4:0) (EC 2.3.1.-), encoded by g.26084.CDS.1375.
- 4-methyl-trans-pent-2-enoyl-ACP + proton + Nicotinamide adenine dinucleotide - reduced -> 4-methyl-pentanoyl-ACP + Nicotinamide adenine dinucleotide in the cytosol. 4-methyl-trans-pent-2-enoyl-ACPNAD+ oxidoreductase (A-specific), encoded by g.26084.CDS.1375.
- proton + Nicotinamide adenine dinucleotide - reduced + trans-Hex-2-enoyl-[acyl-carrier protein] -> Hexanoyl-ACP (n-C6:0ACP) + Nicotinamide adenine dinucleotide in the cytosol. enoyl-[acyl-carrier-protein] reductase (NADH) (n-C6:0) (EC 2.3.1.-), encoded by g.26084.CDS.1375.
- 6-methyl-trans-hept-2-enoyl-ACP + proton + Nicotinamide adenine dinucleotide - reduced -> 6-methyl-heptanoyl-ACP + Nicotinamide adenine dinucleotide in the cytosol. 6-methyl-trans-hept-2-enoyl-ACPNAD+ oxidoreductase (A-specific), encoded by g.26084.CDS.1375.
- proton + Nicotinamide adenine dinucleotide - reduced + trans-Oct-2-enoyl-[acyl-carrier protein] -> Nicotinamide adenine dinucleotide + Octanoyl-ACP (n-C8:0ACP) in the cytosol. enoyl-[acyl-carrier-protein] reductase (NADH) (n-C8:0) (EC 2.3.1.-), encoded by g.26084.CDS.1375.
- 8-methyl-trans-non-2-enoyl-ACP + proton + Nicotinamide adenine dinucleotide - reduced -> 8-methyl-nonanoyl-ACP + Nicotinamide adenine dinucleotide in the cytosol. 8-methyl-trans-non-2-enoyl-ACPNAD+ oxidoreductase (A-specific), encoded by g.26084.CDS.1375.
- (R)-3-hydroxybutanoyl-CoA(4-) <-> crotonoyl-CoA(4-) + Water in the cytosol. 3-hydroxyacyl-CoA ((R)-3-hydroxybutanoyl-CoA), no gene assigned.
- (S)-3-hydroxybutanoyl-CoA(4-) <-> crotonoyl-CoA(4-) + Water in the cytosol. 3-hydroxyacyl-CoA dehydratase (3-hydroxybutanoyl-CoA) (EC 4.2.1.150, 4.2.1.17, 4.2.1.55), no gene assigned.
- ATP + Coenzyme A + tetradecanoate (n-C14:0) <-> AMP + Diphosphate + Tetradecanoyl-CoA (n-C14:0CoA) in the cytosol. fatty-acid--CoA ligase (tetradecanoate), encoded by g.26084.CDS.500 or g.26084.CDS.320 or g.26084.CDS.2511.
- ATP + Coenzyme A + Hexadecanoate (n-C16:0) <-> AMP + Palmitoyl-CoA (n-C16:0CoA) + Diphosphate in the cytosol. fatty-acid--CoA ligase (hexadecanoate) (EC 6.2.1.3), encoded by g.26084.CDS.320 or g.26084.CDS.500 or g.26084.CDS.2511.
- ATP + Coenzyme A + Hexadecenoate (n-C16:1) <-> AMP + Hexadecenoyl-CoA (n-C16:1CoA) + Diphosphate in the cytosol. Fatty-Acid- Coenzyme A Ligase (Hexadecenoate), encoded by g.26084.CDS.320 or g.26084.CDS.500 or g.26084.CDS.2511.
- ATP + Coenzyme A + octadecanoate (n-C18:0) <-> AMP + Diphosphate + Stearoyl-CoA (n-C18:0CoA) in the cytosol. fatty-acid--CoA ligase (octadecanoate) (EC 6.2.1.3), encoded by g.26084.CDS.500 or g.26084.CDS.320 or g.26084.CDS.2511.
- ATP + Coenzyme A + octadecenoate (n-C18:1) <-> AMP + Octadecenoyl-CoA (n-C18:1CoA) + Diphosphate in the cytosol. fatty-acid--CoA ligase (octadecenoate), encoded by g.26084.CDS.2511 or g.26084.CDS.500 or g.26084.CDS.320.
- ATP + Coenzyme A + Fatty acid (Anteiso-C15:0) <-> fa4coa,Anteiso-C15:0 CoA Anteisopentadecanoyl-CoA + AMP + Diphosphate in the cytosol. fatty-acid--CoA ligase (ANTEISO15), encoded by g.26084.CDS.320 or g.26084.CDS.500 or g.26084.CDS.2511.
- ATP + Coenzyme A + Fatty acid (Anteiso-C17:0) <-> fa12coa,Anteiso-C17:0 CoA Anteisoheptadecanoyl-CoA + AMP + Diphosphate in the cytosol. fatty-acid--CoA ligase (ANTEISO17), encoded by g.26084.CDS.320 or g.26084.CDS.500 or g.26084.CDS.2511.
- ATP + Coenzyme A + Fatty acid (Iso-C14:0) <-> AMP + fa1coa,Iso-C14:0 CoA Isotetradecanoyl-CoA + Diphosphate in the cytosol. fatty-acid--CoA ligase (ISO14), encoded by g.26084.CDS.320 or g.26084.CDS.500 or g.26084.CDS.2511.
- ATP + Coenzyme A + Fatty acid (Iso-C15:0) <-> AMP + fa3coa,Iso-C15:0 CoA Isopentadecanoyl-CoA + Diphosphate in the cytosol. fatty-acid--CoA ligase (ISO15), encoded by g.26084.CDS.320 or g.26084.CDS.500 or g.26084.CDS.2511.
- ATP + Coenzyme A + Fatty acid (iso-C16:0) <-> AMP + fa6coa,Iso-C16:0 CoA Isohexadecanoyl-CoA + Diphosphate in the cytosol. fatty-acid--CoA ligase (ISO16), encoded by g.26084.CDS.320 or g.26084.CDS.500 or g.26084.CDS.2511.
- ATP + Coenzyme A + Fatty acid (Iso-C17:0) <-> AMP + fa11coa, Iso-C17:0 CoA Isoheptadecanoyl-CoA + Diphosphate in the cytosol. fatty-acid--CoA ligase (ISO17), encoded by g.26084.CDS.2511 or g.26084.CDS.320 or g.26084.CDS.500.
- Acetoacetyl-CoA + proton + Nicotinamide adenine dinucleotide - reduced <-> (S)-3-hydroxybutanoyl-CoA(4-) + Nicotinamide adenine dinucleotide in the cytosol. 3-hydroxyacyl-CoA dehydrogenase (acetoacetyl-CoA) (EC 1.1.1.35), no gene assigned.

Genes: g.26084.CDS.1863, g.26084.CDS.1797, g.26084.CDS.1945, g.26084.CDS.1874, g.26084.CDS.936, g.26084.CDS.197, g.26084.CDS.1696, g.26084.CDS.588, g.26084.CDS.499, g.26084.CDS.777, g.26084.CDS.1375, g.26084.CDS.500, g.26084.CDS.320, g.26084.CDS.2511